KBase model GCF_001729485.1: Glycerolipid metabolism
Organism: Streptomyces lydicus
3 reactions and 19 genes.
The model file names no subsystems; reactions are grouped by the subsystem or pathway that their identifiers have in BiGG, VMH, KEGG or MetaCyc, so a group may be only a fragment of its pathway.

1. ATP:glycerol 3-phosphotransferase, EC 2.7.1.30
   ATP + Glycerol <-> ADP + H+ + Glycerol-3-phosphate  (cytosol)
   Genes: SL103_RS16935 and SL103_RS13665 and SL103_RS11210

2. Glycerol:NAD+ oxidoreductase, EC 1.1.1.-, 1.1.1.1, 1.1.1.21
   NAD + Glycerol <-> NADH + H+ + D-Glyceraldehyde  (cytosol)
   Genes: SL103_RS34565 and SL103_RS15175 and SL103_RS07695 and SL103_RS24055 and SL103_RS15915 and SL103_RS10825 and SL103_RS00500

3. D-Glyceraldehyde:NAD+ oxidoreductase, EC 1.2.1.3
   H2O + NAD + D-Glyceraldehyde -> NADH + 2 H+ + Glycerate  (cytosol)
   Genes: SL103_RS10820 and SL103_RS07570 and SL103_RS31835 and SL103_RS21545 and SL103_RS16745 and SL103_RS31135 and SL103_RS00670 and SL103_RS02800 and SL103_RS31140

Genes: SL103_RS16935, SL103_RS13665, SL103_RS11210, SL103_RS34565, SL103_RS15175, SL103_RS07695, SL103_RS24055, SL103_RS15915, SL103_RS10825, SL103_RS00500, SL103_RS10820, SL103_RS07570, SL103_RS31835, SL103_RS21545, SL103_RS16745, SL103_RS31135, SL103_RS00670, SL103_RS02800, SL103_RS31140